Pathway: Phosphotransferase system (PTS) - Rhizobium leguminosarum bv. trifolii WSM1689
KEGG pathway rlb02060
Organism: Rhizobium leguminosarum bv. trifolii WSM1689 (Prokaryotes > Bacteria > Alphaproteobacteria > Rhizobium)
Derived from the reference map by orthology, which does not show that the pathway is active here.
Class: Environmental Information Processing > Membrane transport

Interactions and regulation (reference wiring, genes placed by orthology)
  Key: -> activation, -| inhibition, => induced expression, =| repressed expression, --- binding, -+- dissociation, ..> indirect effect, -/- lost interaction, ... state change.
  RLEG3_22880 [ptsI] -> RLEG3_22875 [ptsH]/RLEG3_32435 [ptsH] (phosphorylation)
  RLEG3_22875 [ptsH]/RLEG3_32435 [ptsH] -> RLEG3_32440 [manXa] (phosphorylation)
  RLEG3_32440 [manXa] is linked to D-Mannose 6-phosphate (relation type not given)
  D-Mannose is linked to RLEG3_32440 [manXa] (relation type not given)
  Nitrogen is linked to RLEG3_10240 [ptsN] (relation type not given)

Genes
  RLEG3_22880: phosphoenolpyruvate protein kinase [K08483; EC 2.7.3.9]
  RLEG3_22875: zinc transporter [K02784]
  RLEG3_32435: HPr kinase [K02784]
  RLEG3_32440: PTS fructose transporter subunit IIA [K02793; EC 2.7.1.191]
  RLEG3_30145: peptidase [K08484; EC 2.7.3.9]
  RLEG3_10240: nitrogen regulatory protein [K02806; EC 2.7.1.-]
